One subsystem of Results_151012_ethanol_0.25_iMM904_NADcorrected_1127_FTHFLm_YPEtoh (tlawrence3/Tasmanian-Devil), a genome-scale metabolic model of Saccharomyces cerevisiae S288C: 5 reactions.
The model file names no subsystems; reactions are grouped by the subsystem or pathway that their identifiers have in BiGG, VMH, KEGG or MetaCyc, so a group may be only a fragment of its pathway.

reaction | equation | compartment | EC | gene rule | PMID
CO2 nuclear transport via diffusion | CO2 [nucleus] <=> CO2 [cytosol] | several | - | - | -
H2O transport  nuclear | H2O [nucleus] <=> H2O [cytosol] | several | - | - | -
Bicarbonate nuclear transport via diffusion | Bicarbonate [cytosol] <=> Bicarbonate [nucleus] | several | - | - | -
Aspartate nuclear transport via proton symport | L_Aspartate [cytosol] + H [cytosol] <=> L_Aspartate [nucleus] + H [nucleus] | several | - | - | -
L aspartate nuclear transport via diffusion | L_Aspartate [nucleus] <=> L_Aspartate [cytosol] | several | - | - | -

Subsystem: Transport, Nuclear